NT5025 (franciscozorrilla/melanie_screen_GEMs): Alternate Carbon Metabolism
Organism: an organism or community that the file does not name
75 reactions and 39 genes.
The model file names no subsystems; reactions are grouped by the subsystem or pathway that their identifiers have in BiGG, VMH, KEGG or MetaCyc, so a group may be only a fragment of its pathway.

1. Arabinose-5-phosphate isomerase (A5PISO), EC 5.3.1.13
   D-Ribulose 5-phosphate ⇌ D-Arabinose 5-phosphate  (cytosol)
   Genes: NZ_CP022122_1_1164

2. Arbutin 6-phosphate glucohydrolase (AB6PGH), EC 3.2.1.86
   Arbutin 6-phosphate + H2O → D-Glucose 6-phosphate + Hydroquinone  (cytosol)

3. Phosphoglucomutase (PGMT), EC 5.4.2.5
   D-Glucose 1-phosphate ⇌ D-Glucose 6-phosphate  (cytosol)
   Genes: NZ_CP022122_1_1683

4. Acetyl-CoA:acetoacetyl-CoA transferase (ACACCT), EC 2.8.3.8
   Acetoacetate + Acetyl-CoA → Acetoacetyl-CoA + Acetate  (cytosol)
   Genes: NZ_CP022122_1_1778 or NZ_CP022122_1_1946 or (NZ_CP022122_1_1778 and NZ_CP022122_1_1946)

5. N-acetyl-D-glucosamine 1-phosphatase (periplasm) (ACGAM1PPpp), EC 3.1.3.10
   N-Acetyl-D-glucosamine 1-phosphate + H2O → N-Acetyl-D-glucosamine + Phosphate  (periplasm)

6. N-acetylmuramate 6-phosphate hydrolase (ACM6PH), EC 4.2.1.126
   N-acetylmuramate 6-phosphate + H2O → N-Acetyl-D-glucosamine 6-phosphate + D-Lactate  (cytosol)

7. N-acetylglucosamine-6-phosphate deacetylase (AGDC), EC 3.5.1.25
   N-Acetyl-D-glucosamine 6-phosphate + H2O → Acetate + D-Glucosamine 6-phosphate  (cytosol)
   Genes: NZ_CP022122_1_924

8. Glucosamine-6-phosphate deaminase (G6PDA), EC 3.5.99.6
   D-Glucosamine 6-phosphate + H2O → D-Fructose 6-phosphate + Ammonium  (cytosol)
   Genes: NZ_CP022122_1_914

9. D-fructose 6-phosphate phosphatase (F6PP)
   D-Fructose 6-phosphate + H2O → D-Fructose + Phosphate  (cytosol)
   Genes: NZ_CP022122_1_1195

10. Xylose isomerase (XYLI2), EC 5.3.1.5
   D-Glucose ⇌ D-Fructose  (cytosol)

11. Mannitol-1-phosphate 5-dehydrogenase (M1PD), EC 1.1.1.17
   D-Mannitol 1-phosphate + Nicotinamide adenine dinucleotide ⇌ D-Fructose 6-phosphate + H+ + Nicotinamide adenine dinucleotide - reduced  (cytosol)

12. Sorbitol-6-phosphate dehydrogenase (SBTPD), EC 1.1.1.140
   Nicotinamide adenine dinucleotide + D-Sorbitol 6-phosphate ⇌ D-Fructose 6-phosphate + H+ + Nicotinamide adenine dinucleotide - reduced  (cytosol)

13. N-acetylmannosamine 6-phosphate epimerase (AMANAPEr), EC 5.1.3.9
   N-Acetyl-D-mannosamine 6-phosphate ⇌ N-Acetyl-D-glucosamine 6-phosphate  (cytosol)
   Genes: NZ_CP022122_1_505

14. N-Acetylneuraminate lyase (ACNML), EC 4.1.3.3
   N-Acetylneuraminate → N-Acetyl-D-mannosamine + Pyruvate  (cytosol)
   Genes: NZ_CP022122_1_506

15. N-acetyl-D-mannosamine kinase (AMANK), EC 2.7.1.60
   N-Acetyl-D-mannosamine + ATP → N-Acetyl-D-mannosamine 6-phosphate + ADP + H+  (cytosol)
   Genes: NZ_CP022122_1_1048

16. Alcohol dehydrogenase (glycerol) (ALCD19), EC 1.1.1.72
   D-Glyceraldehyde + H+ + Nicotinamide adenine dinucleotide - reduced ⇌ Glycerol + Nicotinamide adenine dinucleotide  (cytosol)
   Genes: NZ_CP022122_1_572

17. Glycerol kinase (GLYK), EC 2.7.1.30
   ATP + Glycerol → ADP + Glycerol 3-phosphate + H+  (cytosol)
   Genes: NZ_CP022122_1_1928

18. Glycerol-3-phosphate dehydrogenase (NADP) (G3PD2), EC 1.1.1.94
   Glycerol 3-phosphate + Nicotinamide adenine dinucleotide phosphate ⇌ Dihydroxyacetone phosphate + H+ + Nicotinamide adenine dinucleotide phosphate - reduced  (cytosol)
   Genes: NZ_CP022122_1_1160

19. Alkaline phosphatase (ALKP), EC 3.1.3.2
   Dihydroxyacetone phosphate + H2O → Dihydroxyacetone + Phosphate  (cytosol)

20. Dihydroxyacetone phosphotransferase (DHAPT), EC 2.7.1.121
   Dihydroxyacetone + Phosphoenolpyruvate → Dihydroxyacetone phosphate + Pyruvate  (cytosol)
   Genes: (NZ_CP022122_1_1929 and NZ_CP022122_1_1930 and NZ_CP022122_1_199 and NZ_CP022122_1_200) or (NZ_CP022122_1_1929 and NZ_CP022122_1_1930 and NZ_CP022122_1_1931 and NZ_CP022122_1_199 and NZ_CP022122_1_200)

21. Rhamnulose-1-phosphate aldolase (RMPA), EC 4.1.2.19
   L-Rhamnulose 1-phosphate ⇌ Dihydroxyacetone phosphate + L-Lactaldehyde  (cytosol)

22. Tagatose-bisphosphate aldolase (TGBPA), EC 4.1.2.40
   D-Tagatose 1,6-biphosphate ⇌ Dihydroxyacetone phosphate + Glyceraldehyde 3-phosphate  (cytosol)

23. Lactaldehyde dehydrogenase (LCADi), EC 1.2.1.22
   H2O + L-Lactaldehyde + Nicotinamide adenine dinucleotide → 2 H+ + L-Lactate + Nicotinamide adenine dinucleotide - reduced  (cytosol)

24. Glycerol-3-phosphatase (G3PT), EC 3.1.3.21
   Glycerol 3-phosphate + H2O → Glycerol + Phosphate  (cytosol)
   Genes: NZ_CP022122_1_1195

25. Aldehyde dehydrogenase (acetaldehyde, NAD) (ALDD2x), EC 1.2.1.5
   Acetaldehyde + H2O + Nicotinamide adenine dinucleotide → Acetate + 2 H+ + Nicotinamide adenine dinucleotide - reduced  (cytosol)
   Genes: NZ_CP022122_1_1604

26. L-fucose isomerase (ARABDI), EC 5.3.1.3
   D Arabinose ⇌ D-Ribulose  (cytosol)
   Genes: NZ_CP022122_1_1373

27. 6-phospho-beta-glucosidase (BGLA1)
   H2O + 6pgg c → D-Glucose 6-phosphate + D-Glucose  (cytosol)

28. Acetyl-CoA:butyrate-CoA transferase (BUTCT), EC 2.8.3.8
   Acetyl-CoA + Butyrate (n-C4:0) → Acetate + Butanoyl-CoA  (cytosol)
   Genes: NZ_CP022122_1_1778 or NZ_CP022122_1_1945 or NZ_CP022122_1_1946 or (NZ_CP022122_1_1778 and NZ_CP022122_1_1946)

29. Diacetylchitobiose-6-phosphate hydrolase (DC6PH)
   Diacetylchitobiose-6-phosphate + H2O → N-Acetyl-D-glucosamine + N-Acetyl-D-glucosamine 6-phosphate  (cytosol)

30. Beta-fructofuranosidase (FFSD), EC 3.2.1.26
   H2O + Sucrose 6-phosphate → D-Fructose + D-Glucose 6-phosphate  (cytosol)

31. Fructose-1-phosphate kinase (FRUK), EC 2.7.1.56
   ATP + D-Fructose 1-phosphate → ADP + D-Fructose 1,6-bisphosphate + H+  (cytosol)
   Genes: NZ_CP022122_1_547

32. Glycerol-2-phosphate phosphatase (G2PP), EC 3.1.3.19
   Glycerol 2-phosphate + H2O → Glycerol + Phosphate  (cytosol)

33. Galactokinase (GALKr), EC 2.7.1.6
   ATP + D-Galactose ⇌ ADP + Alpha-D-Galactose 1-phosphate + H+  (cytosol)
   Genes: NZ_CP022122_1_368

34. Galactitol-1-phosphate dehydrogenase (GLTPD), EC 1.1.1.251, 1.1.1.
   Galactitol 1-phosphate + Nicotinamide adenine dinucleotide ⇌ H+ + Nicotinamide adenine dinucleotide - reduced + D-Tagatose 6-phosphate  (cytosol)

35. Phosphofructokinase (PFK_2), EC 2.7.1.56
   ATP + D-Tagatose 6-phosphate → ADP + H+ + D-Tagatose 1,6-biphosphate  (cytosol)
   Genes: NZ_CP022122_1_1642

36. Glycolate oxidase (GLYCTO3)
   Glycolate + Menaquinone 8 → Glyoxylate + Menaquinol 8  (cytosol)
   Genes: NZ_CP022122_1_448

37. 3-hydroxyadipyl-CoA dehydrogenase (NAD+) (HADPCOADH3), EC 1.1.1.35
   (3S)-3-Hydroxyadipyl-CoA + Nicotinamide adenine dinucleotide ⇌ H+ + Nicotinamide adenine dinucleotide - reduced + 3-Oxoadipyl-CoA  (cytosol)

38. Hydroxypyruvate isomerase (HPYRI), EC 5.3.1.22
   Hydroxypyruvate ⇌ 2-Hydroxy-3-oxopropanoate  (cytosol)

39. Hydroxypyruvate reductase (NADH) (HPYRRx), EC 1.1.1.81
   H+ + Hydroxypyruvate + Nicotinamide adenine dinucleotide - reduced → (R)-Glycerate + Nicotinamide adenine dinucleotide  (cytosol)
   Genes: NZ_CP022122_1_1097 or NZ_CP022122_1_1552

40. Acetyl-CoA:hexanoate-CoA transferase (HXCT), EC 2.8.3.8
   Acetyl-CoA + Hexanoate (n-C6:0) → Acetate + Hexanoyl-CoA (n-C6:0CoA)  (cytosol)
   Genes: NZ_CP022122_1_1778 or NZ_CP022122_1_1945 or NZ_CP022122_1_1946 or (NZ_CP022122_1_1778 and NZ_CP022122_1_1946)

41. B-galactosidase (LACZpp), EC 3.2.1.23
   H2O + Lactose → D-Galactose + D-Glucose  (periplasm)

42. 2-Oxobutanoate formate lyase (OBTFL), EC 2.3.1.54
   2-Oxobutanoate + Coenzyme A → Formate + Propanoyl-CoA  (cytosol)
   Genes: NZ_CP022122_1_1789 or NZ_CP022122_1_1790 or (NZ_CP022122_1_1789 and NZ_CP022122_1_1790)

43. Phosphate acetyltransferase (PTA2), EC 2.3.1.8
   Phosphate + Propanoyl-CoA → Coenzyme A + Propanoyl phosphate  (cytosol)
   Genes: NZ_CP022122_1_885

44. Propionate kinase (PPAKr), EC 2.7.2.15
   ADP + Propanoyl phosphate ⇌ ATP + Propionate (n-C3:0)  (cytosol)
   Genes: NZ_CP022122_1_886

45. Acetate-CoA ligase (ADP-forming) (ACCOAL), EC 6.2.1.13
   ATP + Coenzyme A + Propionate (n-C3:0) → ADP + Phosphate + Propanoyl-CoA  (cytosol)

46. 3-oxoacid CoA-transferase (Succinyl-CoA: 3-methylbutanoate) (OCOAT2r)
   Succinyl-CoA + 3-Methylbutanoic acid ⇌ Succinate + Isovaleryl-CoA  (cytosol)
   Genes: NZ_CP022122_1_1446

47. 4-methyl-2-oxopentaoate dehydrogenase (ferredoxin) (VOR1b)
   4-Methyl-2-oxopentanoate + Coenzyme A + Ferredoxin (oxidized form 4:2) ⇌ CO2 + H+ + Isovaleryl-CoA + Ferredoxin (reduced form 4:2)  (cytosol)

48. 3-methyl-2-oxopentanoate dehydrogenase (ferredoxin) (VOR3b)
   (S)-3-Methyl-2-oxopentanoate + Coenzyme A + Ferredoxin (oxidized form 4:2) ⇌ CO2 + H+ + 2-Methylbutanoyl-CoA + Ferredoxin (reduced form 4:2)  (cytosol)

49. 2-oxopent-4-enoate hydratase (OP4ENH), EC 4.2.1.80
   H2O + 2-Oxopent-4-enoate → 4-Hydroxy-2-oxopentanoate  (cytosol)

50. Phenylacetate-CoA ligase (PACCOAL), EC 6.2.1.30
   ATP + Coenzyme A + Phenylacetic acid → AMP + Phenylacetyl-CoA + Diphosphate  (cytosol)
   Genes: NZ_CP022122_1_1938

51. Phosphomannomutase (PMANM), EC 5.4.2.8
   D-Mannose 1-phosphate ⇌ D-Mannose 6-phosphate  (cytosol)
   Genes: NZ_CP022122_1_1503

52. Mannose 6-phosphate phosphatase (MN6PP)
   H2O + D-Mannose 6-phosphate → D-Mannose + Phosphate  (cytosol)
   Genes: NZ_CP022122_1_1195

53. Hexokinase (D-mannose:ATP) (HEX4), EC 2.7.1.7
   ATP + D-Mannose → ADP + H+ + D-Mannose 6-phosphate  (cytosol)

54. Ribose 5-phosphate phosphatase (R5PP)
   H2O + Alpha-D-Ribose 5-phosphate → Phosphate + D-Ribose  (cytosol)
   Genes: NZ_CP022122_1_1195

55. L-rhamnose isomerase (RMI), EC 5.3.1.14
   L-Rhamnose ⇌ L-Rhamnulose  (cytosol)

56. Rhamnulokinase (RMK), EC 2.7.1.5
   ATP + L-Rhamnulose → ADP + H+ + L-Rhamnulose 1-phosphate  (cytosol)

57. Sucrose hydrolyzing enzyme (SUCR), EC 3.2.1.48
   H2O + Sucrose → D-Fructose + D-Glucose  (cytosol)

58. Taurine dioxygenase (TAUDO), EC 1.14.11.17
   2-Oxoglutarate + O2 + Taurine → Aminoacetaldehyde + CO2 + H+ + Sulfite + Succinate  (cytosol)

59. Trehalose-6-phosphate hydrolase (TRE6PH), EC 3.2.1.93
   H2O + Alpha,alpha'-Trehalose 6-phosphate → D-Glucose 6-phosphate + D-Glucose  (cytosol)

60. UDPglucose 4-epimerase (UDPG4E), EC 5.1.3.2
   UDPglucose ⇌ UDPgalactose  (cytosol)
   Genes: NZ_CP022122_1_123 or NZ_CP022122_1_366 or NZ_CP022122_1_760

61. Xylose isomerase (XYLI1), EC 5.3.1.5
   D-Xylose ⇌ D-Xylulose  (cytosol)

62. Xylulokinase (XYLK), EC 2.7.1.17
   ATP + D-Xylulose → ADP + H+ + D-Xylulose 5-phosphate  (cytosol)

63. L-ribulose-phosphate 4-epimerase (RBP4E), EC 5.1.3.4
   L-Ribulose 5-phosphate ⇌ D-Xylulose 5-phosphate  (cytosol)
   Genes: NZ_CP022122_1_570

64. L-xylulokinase (XYLK2), EC 2.7.1.53
   ATP + L-Xylulose → ADP + H+ + L-Xylulose 5-phosphate  (cytosol)

65. L-xylulose 5-phosphate 3-epimerase (X5PL3E), EC 5.1.3.22
   L-Xylulose 5-phosphate → L-Ribulose 5-phosphate  (cytosol)

66. Amylomaltase (maltotriose) (AMALT1), EC 2.4.1.25
   Maltose + Maltotriose → D-Glucose + Maltotetraose  (cytosol)
   Genes: NZ_CP022122_1_1205

67. Amylomaltase (maltotetraose) (AMALT2), EC 2.4.1.25
   Maltose + Maltotetraose → D-Glucose + Maltopentaose  (cytosol)
   Genes: NZ_CP022122_1_1205

68. Amylomaltase (maltopentaose) (AMALT3), EC 2.4.1.25
   Maltose + Maltopentaose → D-Glucose + Maltohexaose  (cytosol)
   Genes: NZ_CP022122_1_1205

69. Amylomaltase (maltohexaose) (AMALT4), EC 2.4.1.25
   Maltose + Maltohexaose → D-Glucose + Maltoheptaose  (cytosol)
   Genes: NZ_CP022122_1_1205

70. Maltodextrin glucosidase (maltoheptaose) (MLTG5), EC 3.2.1.20
   H2O + Maltoheptaose → D-Glucose + Maltohexaose  (cytosol)

71. Maltodextrin phosphorylase (maltohexaose) (MLTP2), EC 2.4.1.1
   Maltohexaose + Phosphate ⇌ D-Glucose 1-phosphate + Maltopentaose  (cytosol)

72. Maltodextrin glucosidase (maltopentaose) (MLTG3), EC 3.2.1.74
   H2O + Maltopentaose → D-Glucose + Maltotetraose  (cytosol)

73. Maltooligosyltrehalose synthase (maltotetraose) (MOTS1)
   Maltotetraose → Maltosyltrehalose  (cytosol)

74. Maltooligosyltrehalose trehalohydrolase (maltosyltrehalose) (MOTH1)
   H2O + Maltosyltrehalose → Maltose + Trehalose  (cytosol)

75. Alpha,alpha-trehalase (TREH), EC 3.2.1.28
   H2O + Trehalose → 2 D-Glucose  (cytosol)